Tyrosine metabolism - Acinetobacter baumannii AbH12O-A2
KEGG pathway abk00350
Organism: Acinetobacter baumannii AbH12O-A2 (Prokaryotes > Bacteria > other Gammaproteobacteria > Acinetobacter)
Derived from the reference map by orthology, which does not show that the pathway is active here.
Class: Metabolism > Amino acid metabolism

Homoprotocatechuate degradation, homoprotocatechuate => 2-oxohept-3-enedioate (module M00533, complete in this genome):
Step 1: 3,4-Dihydroxyphenylacetate <=> 2-Hydroxy-5-carboxymethylmuconate semialdehyde. 3,4-Dihydroxyphenylacetate + Oxygen <=> 2-Hydroxy-5-carboxymethylmuconate semialdehyde (R03303, EC 1.13.11.15). Catalysed by 3,4-dihydroxyphenylacetate 2,3-dioxygenase: LX00_09735.
Step 2: 2-Hydroxy-5-carboxymethylmuconate semialdehyde <=> 5-Carboxymethyl-2-hydroxymuconate. 2-Hydroxy-5-carboxymethylmuconate semialdehyde + NAD+ + H2O <=> 5-Carboxymethyl-2-hydroxymuconate + NADH + H+ (R04418, EC 1.2.1.60). Catalysed by 5-carboxymethyl-2-hydroxymuconic-semialdehyde dehydrogenase: LX00_09740.
Step 3: 5-Carboxymethyl-2-hydroxymuconate <=> 5-Carboxy-2-oxohept-3-enedioate (R04379, EC 5.3.3.10). Catalysed by 5-carboxymethyl-2-hydroxymuconate isomerase: LX00_09730, LX00_11360.
Step 4: 5-Carboxy-2-oxohept-3-enedioate => 2-Hydroxyhepta-2,4-dienedioate. 5-Carboxy-2-oxohept-3-enedioate <=> 2-Hydroxyhepta-2,4-dienedioate + CO2 (R04380, EC 4.1.1.68). Catalysed by 5-oxopent-3-ene-1,2,5-tricarboxylate decarboxylase / 2-hydroxyhepta-2,4-diene-1,7-dioate isomerase: LX00_09745, LX00_09750.
Step 5: 2-Hydroxyhepta-2,4-dienedioate <=> 2-Oxohept-3-enedioate. 2-Oxohept-3-enedioate <=> 2-Hydroxyhepta-2,4-dienedioate (R04134, EC 5.3.3.-). Catalysed by 5-oxopent-3-ene-1,2,5-tricarboxylate decarboxylase / 2-hydroxyhepta-2,4-diene-1,7-dioate isomerase: LX00_09745, LX00_09750.

Tyrosine degradation, tyrosine => homogentisate (module M00044, partly present):
Step 1: L-Tyrosine <=> 3-(4-Hydroxyphenyl)pyruvate. L-Tyrosine + 2-Oxoglutarate <=> 3-(4-Hydroxyphenyl)pyruvate + L-Glutamate (R00734, EC 2.6.1.1, 2.6.1.57, 2.6.1.9). Catalysed by aspartate aminotransferase: LX00_13670; histidinol-phosphate aminotransferase: LX00_03135; aromatic-amino-acid transaminase: LX00_00565.
Step 2: 3-(4-Hydroxyphenyl)pyruvate => Homogentisate. 3-(4-Hydroxyphenyl)pyruvate + Oxygen <=> Homogentisate + CO2 (R02521, EC 1.13.11.27). Catalysed by 4-hydroxyphenylpyruvate dioxygenase: LX00_18430.
Step 3: Homogentisate => 4-Maleylacetoacetate. Reaction R02519. No gene is listed for this step.
Step 4: 4-Maleylacetoacetate <=> 4-Fumarylacetoacetate (R03181, EC 5.2.1.2). Catalysed by maleylacetoacetate isomerase: LX00_18415.
Step 5: 4-Fumarylacetoacetate => Acetoacetate + Fumarate. Acetoacetate + Fumarate <=> 4-Fumarylacetoacetate + H2O (R01364, EC 3.7.1.2). Catalysed by fumarylacetoacetase: LX00_18410.

Further reactions:
- 3,4-Dihydroxyphenylacetaldehyde => 3,4-Dihydroxyphenylacetate. 3,4-Dihydroxyphenylacetaldehyde + NAD+ + H2O <=> 3,4-Dihydroxyphenylacetate + NADH + H+ (R03300, EC 1.2.1.39). Catalysed by phenylacetaldehyde dehydrogenase: LX00_09940.
- Tyramine => 4-Hydroxyphenylacetaldehyde. Tyramine + H2O + Oxygen <=> 4-Hydroxyphenylacetaldehyde + Ammonia + Hydrogen peroxide (R02382, EC 1.4.3.21). Catalysed by primary-amine oxidase: tynA (LX00_09950).
- 4-Hydroxyphenylacetaldehyde <=> 4-Hydroxyphenylacetate. 4-Hydroxyphenylacetaldehyde + NAD+ + H2O <=> 4-Hydroxyphenylacetate + NADH + H+ (R02695, EC 1.2.1.39). Catalysed by phenylacetaldehyde dehydrogenase: LX00_09940.
- 4-Hydroxyphenylacetate => 3,4-Dihydroxyphenylacetate. 4-Hydroxyphenylacetate + Oxygen + NADH + H+ <=> 3,4-Dihydroxyphenylacetate + NAD+ + H2O (R02698, EC 1.14.14.9). Catalysed by 4-hydroxyphenylacetate 3-hydroxylase, reductase component: LX00_09695, LX00_09960; 4-hydroxyphenylacetate 3-monooxygenase: LX00_09700.
- 2-Hydroxyhepta-2,4-dienedioate => 2,4-Dihydroxyhept-2-enedioate. 2-Hydroxyhepta-2,4-dienedioate + H2O <=> 2,4-Dihydroxyhept-2-enedioate (R06897, EC 4.2.1.-). Catalysed by 2-oxo-hept-3-ene-1,7-dioate hydratase: LX00_09725.
- 2,4-Dihydroxyhept-2-enedioate => Succinate semialdehyde. Succinate semialdehyde + Pyruvate <=> 2,4-Dihydroxyhept-2-enedioate (R01647, EC 4.1.2.52). Catalysed by 4-hydroxy-2-oxoheptanedioate aldolase: LX00_09720.
- Succinate semialdehyde => Succinate. Succinate semialdehyde + NAD+ + H2O <=> Succinate + NADH + H+ (R00713, EC 1.2.1.16). Catalysed by succinate-semialdehyde dehydrogenase / glutarate-semialdehyde dehydrogenase: gabD (LX00_17745), gabD (LX00_04270), gabD (LX00_09715), gabD (LX00_06755).
- Succinate semialdehyde => Succinate. Succinate semialdehyde + NADP+ + H2O <=> Succinate + NADPH + H+ (R00714, EC 1.2.1.16, 1.2.1.79). Catalysed by succinate-semialdehyde dehydrogenase / glutarate-semialdehyde dehydrogenase: gabD.
- 2-Oxohept-3-enedioate => 2,4-Dihydroxyhept-2-enedioate. 2-Oxohept-3-enedioate + H2O <=> 2,4-Dihydroxyhept-2-enedioate (R04132, EC 4.2.1.-). Catalysed by 2-oxo-hept-3-ene-1,7-dioate hydratase: LX00_09725.
- Dopamine => 3,4-Dihydroxyphenylacetaldehyde. Dopamine + H2O + Oxygen <=> 3,4-Dihydroxyphenylacetaldehyde + Ammonia + Hydrogen peroxide (R04300, EC 1.4.3.21). Catalysed by primary-amine oxidase: tynA.
- 3,4-Dihydroxyphenylethyleneglycol <=> 3,4-Dihydroxymandelaldehyde. 3,4-Dihydroxyphenylethyleneglycol + NAD+ <=> 3,4-Dihydroxymandelaldehyde + NADH + H+ (R04880, EC 1.1.1.1). Catalysed by alcohol dehydrogenase: LX00_11120, LX00_14600; S-(hydroxymethyl)glutathione dehydrogenase / alcohol dehydrogenase: LX00_09040; alcohol dehydrogenase: LX00_11370.

Modules complete in this genome:
- Homoprotocatechuate degradation, homoprotocatechuate => 2-oxohept-3-enedioate (M00533)
